One subsystem of 77095.0 (lanl/friendlyNets), a genome-scale metabolic model of Segatella bryantii: 9 reactions and 9 genes.
The model file names no subsystems; reactions are grouped by the subsystem or pathway that their identifiers have in BiGG, VMH, KEGG or MetaCyc, so a group may be only a fragment of its pathway.

reaction | equation | compartment | EC | gene rule | PMID
ATP:4-amino-5-hydroxymethyl-2-methylpyrimidine 5-phosphotransferase | Toxopyrimidine + ATP -> 4-Amino-5-phosphomethyl-2-methylpyrimidine + ADP + H+ | cytosol | 2.7.1.49 | UKK74965.1 | -
ATP:4-amino-2-methyl-5-phosphomethylpyrimidine phosphotransferase | ATP + H+ + 4-Amino-5-phosphomethyl-2-methylpyrimidine -> ADP + 4-Amino-2-methyl-5-diphosphomethylpyrimidine | cytosol | 2.7.4.7 | UKK74965.1 | -
2-methyl-4-amino-5-hydroxymethylpyrimidine-diphosphate:4-methyl-5-(2-phosphoethyl)-thiazole 2-methyl-4-aminopyridine-5-methenyltransferase | 4-Methyl-5--2-phosphoethyl-thiazole + 4-Amino-2-methyl-5-diphosphomethylpyrimidine -> Thiamine phosphate + PPi | cytosol | 2.5.1.3 | UKK75042.1 or UKK75038.1 | -
ATP:thiamin-phosphate phosphotransferase | ATP + H+ + Thiamine phosphate -> ADP + TPP | cytosol | 2.7.4.16 | UKK76600.1 | -
thiamine-phosphate diphosphorylase | 2 H+ + 4-Amino-2-methyl-5-diphosphomethylpyrimidine + 2-(2-Carboxy-4-methylthiazol-5-yl)ethyl phosphate -> CO2 + PPi + Thiamine phosphate | cytosol | 2.5.1.3 | UKK75042.1 or UKK75038.1 | -
thiC (gene name) | S-Adenosyl-L-methionine + AIR <-> CO + Formate + L-Methionine + H+ + 4-Amino-5-phosphomethyl-2-methylpyrimidine + 5'-Deoxyadenosine | cytosol | 4.1.99.17 | UKK75040.1 | -
ATP:thiamine diphosphotransferase | Thiamin + ATP -> TPP + AMP + H+ | cytosol | 2.7.6.2 | UKK75971.1 | -
1-Deoxy-D-xylulose-5-phosphate pyruvate-lyase (carboxylating) | Pyruvate + H+ + Glyceraldehyde3-phosphate -> CO2 + 1-deoxy-D-xylulose5-phosphate | cytosol | 2.2.1.7 | UKK75835.1 or UKK76394.1 | -
2-(2-carboxy-4-methylthiazol-5-yl)ethyl phosphate isomerase | (2R,5Z)-4-methyl-5-[2-(phosphonatooxy)ethylidene]-2,5-dihydro-1,3-thiazole-2-carboxylate -> 2-(2-Carboxy-4-methylthiazol-5-yl)ethyl phosphate | cytosol | 5.3.99.10 | UKK76772.1 | -

Genes: UKK75042.1, UKK75038.1, UKK74965.1, UKK75971.1, UKK75835.1, UKK76394.1, UKK76600.1, UKK76772.1, UKK75040.1

Subsystem: Thiamine metabolism